# Cardiolipin Biosynthesis CL(18:1(9Z)/16:1(9Z)/20:4(5Z,8Z,11Z,14Z)/16:1(9Z)) (SMP0028935, PW029812)

Organism: Homo sapiens
Category: Metabolic

## Description
Cardiolipin (CL) is an important component of the inner mitochondrial membrane where it constitutes about 20% of the total lipid composition. It is essential for the optimal function of numerous enzymes that are involved in mitochondrial energy metabolism. (Wikipedia) Cardiolipin biosynthesis occurs mainly in the mitochondria, but there also exists an alternative synthesis route for CDP-diacylglycerol that takes place in the endoplasmic reticulum. This second route may supplement this pathway. All membrane-localized enzymes are coloured dark green in the image. First, dihydroxyacetone phosphate (or glycerone phosphate) from glycolysis is used by the cytosolic enzyme glycerol-3-phosphate dehydrogenase [NAD(+)] to synthesize sn-glycerol 3-phosphate. Second, the mitochondrial outer membrane enzyme glycerol-3-phosphate acyltransferase esterifies an acyl-group to the sn-1 position of sn-glycerol 3-phosphate to form 1-acyl-sn-glycerol 3-phosphate (lysophosphatidic acid or LPA). Third, the enzyme 1-acyl-sn-glycerol-3-phosphate acyltransferase converts LPA into phosphatidic acid (PA or 1,2-diacyl-sn-glycerol 3-phosphate) by esterifying an acyl-group to the sn-2 position of the glycerol backbone. PA is then transferred to the inner mitochondrial membrane to continue cardiolipin synthesis. Fourth, magnesium-dependent phosphatidate cytidylyltransferase catalyzes the conversion of PA into CDP-diacylglycerol. Fifth, CDP-diacylglycerol--glycerol-3-phosphate 3-phosphatidyltransferase synthesizes phosphatidylglycerophosphate (PGP). Sixth, phosphatidylglycerophosphatase and protein-tyrosine phosphatase dephosphorylates PGP to form phosphatidylglycerol (PG). Last, cardiolipin synthase catalyzes the synthesis of cardiolipin by transferring a phosphatidyl group from a second CDP-diacylglycerol to PG. It requires a divalent metal cation cofactor.

## Proteins
Phosphatidate cytidylyltransferase 2 (CDS2, O95674); Cardiolipin synthase (CRLS1, Q9UJA2); CDP-diacylglycerol--glycerol-3-phosphate 3-phosphatidyltransferase, mitochondrial (PGS1, Q32NB8); Glycerol-3-phosphate acyltransferase 1, mitochondrial (GPAM, Q9HCL2); Glycerol-3-phosphate dehydrogenase [NAD(+)], cytoplasmic (GPD1, P21695); Phosphatidylglycerophosphatase and protein-tyrosine phosphatase 1 (PTPMT1, Q8WUK0); 1-acyl-sn-glycerol-3-phosphate acyltransferase epsilon (AGPAT5, Q9NUQ2)

## Metabolites
CDP-DG(18:1(9Z)/16:1(9Z)); CDP-DG(20:4(5Z,8Z,11Z,14Z)/16:1(9Z)); CL(18:1(9Z)/16:1(9Z)/20:4(5Z,8Z,11Z,14Z)/16:1(9Z)); Coenzyme A; Cytidine monophosphate; Cytidine triphosphate; Dihydroxyacetone phosphate; Glycerol 3-phosphate; Hydrogen Ion; LPA(18:1(9Z)/0:0); NAD; NADH; Oleoyl-CoA; PA(18:1(9Z)/16:1(9Z)); PG(18:1(9Z)/16:1(9Z)); PGP(18:1(9Z)/16:1(9Z)); Palmitoleyl-CoA; Phosphate; Pyrophosphate; Water

## Steps
1. NADH + Dihydroxyacetone phosphate + Hydrogen Ion => NAD + Glycerol 3-phosphate; enzyme: Glycerol-3-phosphate dehydrogenase [NAD(+)], cytoplasmic (GPD1)
2. Oleoyl-CoA + Glycerol 3-phosphate => Coenzyme A + LPA(18:1(9Z)/0:0); enzyme: Glycerol-3-phosphate acyltransferase 1, mitochondrial (GPAM)
3. LPA(18:1(9Z)/0:0) + Palmitoleyl-CoA => Coenzyme A + PA(18:1(9Z)/16:1(9Z)); enzyme: 1-acyl-sn-glycerol-3-phosphate acyltransferase epsilon (AGPAT5)
4. PA(18:1(9Z)/16:1(9Z)) + Cytidine triphosphate => CDP-DG(18:1(9Z)/16:1(9Z)) + Pyrophosphate; enzyme: Phosphatidate cytidylyltransferase 2 (CDS2); EC 2.7.7.41
5. CDP-DG(18:1(9Z)/16:1(9Z)) + Glycerol 3-phosphate => Cytidine monophosphate + PGP(18:1(9Z)/16:1(9Z)); enzyme: CDP-diacylglycerol--glycerol-3-phosphate 3-phosphatidyltransferase, mitochondrial (PGS1); EC 2.7.8.5
6. PGP(18:1(9Z)/16:1(9Z)) + Water => PG(18:1(9Z)/16:1(9Z)) + Phosphate; enzyme: Phosphatidylglycerophosphatase and protein-tyrosine phosphatase 1 (PTPMT1)
7. PG(18:1(9Z)/16:1(9Z)) + CDP-DG(20:4(5Z,8Z,11Z,14Z)/16:1(9Z)) => Cytidine monophosphate + CL(18:1(9Z)/16:1(9Z)/20:4(5Z,8Z,11Z,14Z)/16:1(9Z)); enzyme: Cardiolipin synthase (CRLS1)

## Linked pathways
Glycolysis via Dihydroxyacetone phosphate

## References
PMID 16678169, PMID 21173190, PMID 22409430, PMID 18238778, PMID 16460752, PMID 24549054, PMID 7772607, PMID 14702039, PMID 17974005